Pathway: Metabolic pathways - Mycolicibacterium insubricum (part 6 of 8)
KEGG pathway mij01100
Organism: Mycolicibacterium insubricum (Prokaryotes > Bacteria > Actinomycetota > Mycolicibacterium)
Genes are placed on KEGG's reference pathway by orthology. The organism may not use every step.

[Further reactions]
- Ubiquinone + NADH + H+ => Ubiquinol + NAD+. Ubiquinone + NADH + H+ + 4 H+ <=> Ubiquinol + NAD+ + 4 H+ (R11945, EC 7.1.1.2). Catalysed by NADH-quinone oxidoreductase subunit A: nuoA (MINS_18390); NADH-quinone oxidoreductase subunit B: nuoB (MINS_18380); NADH-quinone oxidoreductase subunit C: nuoC (MINS_18370); NADH-quinone oxidoreductase subunit D: nuoD (MINS_18360); NADH-quinone oxidoreductase subunit E: MINS_18350; NADH-quinone oxidoreductase subunit F: nuoF (MINS_18340); NADH-quinone oxidoreductase subunit G: nuoG (MINS_18330); NADH-quinone oxidoreductase subunit H: nuoH (MINS_18320); NADH-quinone oxidoreductase subunit I: nuoI (MINS_18310); NADH-quinone oxidoreductase subunit J: nuoJ (MINS_18300); NADH-quinone oxidoreductase subunit K: nuoK (MINS_18290); NADH-quinone oxidoreductase subunit L: nuoL (MINS_18280); NADH-quinone oxidoreductase subunit M: nuoM (MINS_18270); NADH-quinone oxidoreductase subunit N: nuoN (MINS_18260).
- D-Ribose 5-phosphate <=> 5-Phospho-alpha-D-ribose 1-diphosphate. ATP + D-Ribose 5-phosphate <=> AMP + 5-Phospho-alpha-D-ribose 1-diphosphate (R01049, EC 2.7.6.1). Catalysed by ribose-phosphate pyrophosphokinase: prs (MINS_39250).
- D-Ribose 5-phosphate + D-Glyceraldehyde 3-phosphate + L-Glutamine <=> Pyridoxal phosphate. D-Ribose 5-phosphate + D-Glyceraldehyde 3-phosphate + L-Glutamine <=> Pyridoxal phosphate + L-Glutamate + 3 H2O + Orthophosphate (R10089, EC 4.3.3.6). Catalysed by pyridoxal 5'-phosphate synthase pdxS subunit: pdxS (MINS_23190); pyridoxal 5'-phosphate synthase pdxT subunit: pdxT (MINS_23210).
- 2-Oxoadipate <=> Glutaryl-CoA. 2-Oxoadipate + CoA + NAD+ <=> Glutaryl-CoA + CO2 + NADH + H+ (R01933, EC 1.2.1.-). Catalysed by dihydrolipoyl dehydrogenase: lpdA; 2-oxoglutarate dehydrogenase E2 component (dihydrolipoamide succinyltransferase): sucB.
- Malonyl-[acyl-carrier protein] + Hexadecanoyl-[acp] <=> 3-Oxostearoyl-[acp]. Hexadecanoyl-[acp] + Malonyl-[acyl-carrier protein] <=> 3-Oxostearoyl-[acp] + Acyl-carrier protein + CO2 (R07762, EC 2.3.1.-). Catalysed by fatty acid synthase, bacteria type: MINS_34820.
- 3-Oxostearoyl-[acp] <=> (3R)-3-Hydroxyoctadecanoyl-[acyl-carrier protein]. 3-Oxostearoyl-[acp] + NADPH + H+ <=> (3R)-3-Hydroxyoctadecanoyl-[acyl-carrier protein] + NADP+ (R07763, EC 1.1.1.100, 2.3.1.-). Catalysed by 3-oxoacyl-[acyl-carrier protein] reductase: MINS_00600, MINS_06190, fabG_1, fabG4, MINS_17540, MINS_18050, MINS_21450, fabG_5; fatty acid synthase, bacteria type: MINS_34820.
- (3R)-3-Hydroxyoctadecanoyl-[acyl-carrier protein] <=> (2E)-Octadecenoyl-[acp]. (3R)-3-Hydroxyoctadecanoyl-[acyl-carrier protein] <=> (2E)-Octadecenoyl-[acp] + H2O (R07764, EC 2.3.1.-). Catalysed by fatty acid synthase, bacteria type: MINS_34820.
- (2E)-Octadecenoyl-[acp] <=> Octadecanoyl-[acyl-carrier protein]. (2E)-Octadecenoyl-[acp] + NADH + H+ <=> Octadecanoyl-[acyl-carrier protein] + NAD+ (R07765, EC 1.3.1.9, 2.3.1.-). Catalysed by enoyl-[acyl-carrier protein] reductase II: MINS_04330; fatty acid synthase, bacteria type: MINS_34820.
- Retinol <=> Retinal. Retinol + NAD+ <=> Retinal + NADH + H+ (R02124, EC 1.1.1.1). Catalysed by alcohol dehydrogenase: MINS_02560; S-(hydroxymethyl)glutathione dehydrogenase / alcohol dehydrogenase: MINS_26960, MINS_42590; alcohol dehydrogenase, propanol-preferring: adhA (MINS_28050).
- CoA <=> Acyl-carrier protein. CoA + Apo-[acyl-carrier protein] <=> Adenosine 3',5'-bisphosphate + Acyl-carrier protein (R01625, EC 2.7.8.7). Catalysed by holo-[acyl-carrier protein] synthase: acpS (MINS_34810); enterobactin synthetase component D / holo-[acyl-carrier protein] synthase: MINS_21660.
- Acyl-carrier protein <=> Pantetheine 4'-phosphate. Acyl-carrier protein + H2O <=> Pantetheine 4'-phosphate + Apo-[acyl-carrier protein] (R01623, EC 3.1.4.14). Catalysed by [acyl-carrier-protein] phosphodiesterase: MINS_21650.
- Pantetheine 4'-phosphate <=> Dephospho-CoA. Dephospho-CoA + H2O <=> Pantetheine 4'-phosphate + AMP (R03036, EC 3.6.1.9). Catalysed by nucleoside triphosphate diphosphatase: mazG (MINS_39210).
- Hexadecanoyl-[acp] <=> Hexadecenoyl-[acyl-carrier protein]. Hexadecanoyl-[acp] + 2 Reduced ferredoxin + Oxygen + 2 H+ <=> Hexadecenoyl-[acyl-carrier protein] + 2 Oxidized ferredoxin + 2 H2O (R08161, EC 1.14.19.2). Catalysed by acyl-[acyl-carrier protein] desaturase: MINS_04140, MINS_41150; acyl-[acyl-carrier protein] desaturase: MINS_38550.
- Hexadecanoyl-[acp] <=> Palmitoyl-CoA. Hexadecanoyl-[acp] + CoA <=> Palmitoyl-CoA + Acyl-carrier protein (R10700, EC 2.3.1.-). Catalysed by fatty acid synthase, bacteria type: MINS_34820.
- Acetoacetyl-CoA <=> Acetoacetate. Succinyl-CoA + Acetoacetate <=> Succinate + Acetoacetyl-CoA (R00410, EC 2.8.3.5). Catalysed by 3-oxoacid CoA-transferase subunit A: MINS_09750; 3-oxoacid CoA-transferase subunit B: MINS_09740.
- Acetoacetyl-CoA <=> Acetoacetate. ATP + Acetoacetate + CoA <=> AMP + Diphosphate + Acetoacetyl-CoA (R01357, EC 6.2.1.16). Catalysed by acetoacetyl-CoA synthetase: MINS_17280.
- Acetoacetyl-CoA <=> (S)-3-Hydroxybutanoyl-CoA. (S)-3-Hydroxybutanoyl-CoA + NADP+ <=> Acetoacetyl-CoA + NADPH + H+ (R01976, EC 1.1.1.157). Catalysed by 3-hydroxybutyryl-CoA dehydrogenase: MINS_39920, fadB2.
- (S)-3-Hydroxybutanoyl-CoA <=> (R)-3-Hydroxybutanoyl-CoA (R03276, EC 5.1.2.3). Catalysed by 3-hydroxyacyl-CoA dehydrogenase / enoyl-CoA hydratase / 3-hydroxybutyryl-CoA epimerase: MINS_40870.
- (R)-3-Hydroxybutanoyl-CoA <=> Poly-beta-hydroxybutyrate. n (R)-3-Hydroxybutanoyl-CoA <=> Poly-beta-hydroxybutyrate + n CoA (R04254, EC 2.3.1.304). Catalysed by poly[(R)-3-hydroxyalkanoate] polymerase subunit PhaC: phaC1 (MINS_41560).
- 3-Oxopropanoate <=> beta-Alanine. beta-Alanine + 2-Oxoglutarate <=> 3-Oxopropanoate + L-Glutamate (R00908, EC 2.6.1.19, 2.6.1.55). Catalysed by 4-aminobutyrate aminotransferase / (S)-3-amino-2-methylpropionate transaminase / 5-aminovalerate transaminase: MINS_42660; taurine---2-oxoglutarate transaminase: MINS_06360.
- Propanoyl-CoA <=> Propanoyl phosphate. Propanoyl-CoA + Orthophosphate <=> Propanoyl phosphate + CoA (R00921, EC 2.3.1.8). Catalysed by phosphate acetyltransferase: pta.
- Propanoyl-CoA <=> 2-Methylacetoacetyl-CoA. Propanoyl-CoA + Acetyl-CoA <=> CoA + 2-Methylacetoacetyl-CoA (R00927, EC 2.3.1.16). Catalysed by acetyl-CoA acyltransferase: MINS_00300, fadA6, MINS_08400, MINS_30960, MINS_35890, ltp1.
- Propanoyl-CoA <=> Enzyme N6-(S-propyldihydrolipoyl)lysine. Propanoyl-CoA + Enzyme N6-(dihydrolipoyl)lysine <=> CoA + Enzyme N6-(S-propyldihydrolipoyl)lysine (R10998, EC 2.3.1.168). Catalysed by 2-oxoisovalerate dehydrogenase E2 component (dihydrolipoyl transacylase): MINS_34420.
- L-Glutamate <=> L-Glutamine. L-Glutamine + H2O <=> L-Glutamate + Ammonia (R00256, EC 3.5.1.2, 6.3.5.5). Catalysed by carbamoyl-phosphate synthase large subunit: carB; carbamoyl-phosphate synthase small subunit: carA; phosphoribosylformylglycinamidine synthase subunit PurQ / glutaminase: purQ.
- L-Glutamate <=> D-Glutamate (R00260, EC 5.1.1.3). Catalysed by glutamate racemase: MINS_01630, murI (MINS_36210).
- 2-Oxoglutarate <=> L-Glutamate. 2 L-Glutamate + NADP+ <=> L-Glutamine + 2-Oxoglutarate + NADPH + H+ (R00114, EC 1.4.1.13). Catalysed by glutamate synthase (NADPH) large chain: MINS_29740; glutamate synthase (NADPH) small chain: gltD.
- 2-Oxoglutarate <=> L-Glutamate. L-Glutamate + NAD+ + H2O <=> 2-Oxoglutarate + Ammonia + NADH + H+ (R00243, EC 1.4.1.2). Catalysed by glutamate dehydrogenase: gdh (MINS_34040).
- Glyoxylate <=> Glycolate. Glycolate + Acceptor <=> Glyoxylate + Reduced acceptor (R00476, EC 1.1.99.14). Catalysed by glycolate dehydrogenase FAD-linked subunit: MINS_37090.
- (S)-Lactate <=> Acetate. (S)-Lactate + Oxygen <=> Acetate + CO2 + H2O (R00319, EC 1.13.12.4). Catalysed by lactate 2-monooxygenase: MINS_36830.
- Acetate <=> Acetyl adenylate. ATP + Acetate <=> Diphosphate + Acetyl adenylate (R00316, EC 6.2.1.1). Catalysed by acetyl-CoA synthetase: MINS_01830.
- Acetyl adenylate <=> Acetyl-CoA. Acetyl adenylate + CoA <=> AMP + Acetyl-CoA (R00236, EC 6.2.1.1). Catalysed by acetyl-CoA synthetase: MINS_01830.
- Acetaldehyde <=> Acetate. Acetaldehyde + NAD+ + H2O <=> Acetate + NADH + H+ (R00710, EC 1.2.1.3). Catalysed by aldehyde dehydrogenase (NAD+): MINS_07460, MINS_08420, MINS_17570, MINS_18110, aldA_1, MINS_27130, aldA_2, MINS_35560, MINS_35620, MINS_42100, MINS_42520.
- Acetaldehyde <=> Acetate. Acetaldehyde + NADP+ + H2O <=> Acetate + NADPH + H+ (R00711, EC 1.2.1.-). Catalysed by aldehyde dehydrogenase: MINS_14590.
- Acetyl phosphate <=> Acetate. Acetyl phosphate + H2O <=> Acetate + Orthophosphate (R00317, EC 3.6.1.7). Catalysed by acylphosphatase: acyP (MINS_20270).
- Pyruvate <=> (S)-Lactate. (S)-Lactate + NAD+ <=> Pyruvate + NADH + H+ (R00703, EC 1.1.1.27). Catalysed by L-lactate dehydrogenase: ldh (MINS_07660).
- Pyruvate <=> L-Cysteine. L-Cysteine + H2O <=> Hydrogen sulfide + Pyruvate + Ammonia (R00782, EC 4.4.1.13). Catalysed by cysteine-S-conjugate beta-lyase: MINS_26800.
- L-Cystine <=> Thiocysteine. L-Cystine + H2O <=> Pyruvate + Ammonia + Thiocysteine (R02408, EC 4.4.1.13). Catalysed by cysteine-S-conjugate beta-lyase: MINS_26800.
- D-Alanine <=> D-Alanyl-D-alanine. ATP + 2 D-Alanine <=> ADP + Orthophosphate + D-Alanyl-D-alanine (R01150, EC 6.3.2.4). Catalysed by D-alanine-D-alanine ligase: ddl (MINS_20040).
- Pyruvate <=> Mercaptopyruvate. Mercaptopyruvate + Thioredoxin <=> Hydrogen sulfide + Pyruvate + Thioredoxin disulfide (R03105, EC 2.8.1.2). Catalysed by thiosulfate/3-mercaptopyruvate sulfurtransferase: sseA (MINS_15800).
- Pyruvate <=> Acetate. Pyruvate + Ubiquinone + H2O <=> Acetate + Ubiquinol + CO2 (R03145, EC 1.2.5.1). Catalysed by pyruvate dehydrogenase (quinone): MINS_19870.
- L-Cysteine + [Enzyme]-cysteine <=> [Enzyme]-S-sulfanylcysteine. [Enzyme]-cysteine + L-Cysteine <=> [Enzyme]-S-sulfanylcysteine + L-Alanine (R07460, EC 2.8.1.7). Catalysed by cysteine desulfurase: MINS_19490.
- 3-Sulfino-L-alanine <=> Hypotaurine. 3-Sulfino-L-alanine <=> Hypotaurine + CO2 (R02466, EC 4.1.1.15). Catalysed by glutamate decarboxylase: gadB.
- Taurine <=> L-Cysteate. L-Cysteate <=> Taurine + CO2 (R01682, EC 4.1.1.15). Catalysed by glutamate decarboxylase: gadB.
- Taurine <=> Sulfoacetaldehyde. Taurine + 2-Oxoglutarate <=> Sulfoacetaldehyde + L-Glutamate (R01684, EC 2.6.1.55). Catalysed by taurine---2-oxoglutarate transaminase: MINS_06360.
- Phosphoenolpyruvate <=> Pyruvate. Nucleoside triphosphate + Pyruvate <=> NDP + Phosphoenolpyruvate (R02320, EC 2.7.1.40). Catalysed by pyruvate kinase: pyk.
- Phosphoenolpyruvate <=> Enolpyruvoyl-2-diphospho-5'-guanosine. Phosphoenolpyruvate + GTP <=> Enolpyruvoyl-2-diphospho-5'-guanosine + Diphosphate (R12646, EC 2.7.7.105). Catalysed by 2-phospho-L-lactate/phosphoenolpyruvate guanylyltransferase: cofC.
- Enolpyruvoyl-2-diphospho-5'-guanosine <=> Dehydro coenzyme F420-0. Enolpyruvoyl-2-diphospho-5'-guanosine + 7,8-Didemethyl-8-hydroxy-5-deazariboflavin <=> GMP + Dehydro coenzyme F420-0 (R12648, EC 2.7.8.28). Catalysed by LPPG:FO 2-phospho-L-lactate transferase: cofD.
- Dehydro coenzyme F420-0 <=> Coenzyme F420-0. Coenzyme F420-0 + FMN <=> Dehydro coenzyme F420-0 + Reduced FMN (R12720, EC 1.3.8.17). Catalysed by dehydro coenzyme F420 reductase / coenzyme F420-0:L-glutamate ligase / coenzyme F420-1:gamma-L-glutamate ligase: fbiB.
- Oxaloacetate <=> L-Aspartate. L-Aspartate + H2O + Oxygen <=> Oxaloacetate + Ammonia + Hydrogen peroxide (R00357, EC 1.4.3.16). Catalysed by L-aspartate oxidase: nadB.
- 2-Oxoglutarate <=> Succinyl-CoA. 2-Oxoglutarate + CoA + NAD+ <=> Succinyl-CoA + CO2 + NADH + H+ (R08549, EC 1.2.1.105). Catalysed by dihydrolipoyl dehydrogenase: lpdA; 2-oxoglutarate dehydrogenase E2 component (dihydrolipoamide succinyltransferase): sucB; multifunctional 2-oxoglutarate metabolism enzyme: kgd.
- D-Glutamate <=> D-Glutamine. D-Glutamine + H2O <=> D-Glutamate + Ammonia (R01579, EC 3.5.1.2). Catalysed by phosphoribosylformylglycinamidine synthase subunit PurQ / glutaminase: purQ.
- (3S)-Citramalyl-CoA <=> (S)-2-Methylmalate. Succinyl-CoA + (S)-2-Methylmalate <=> Succinate + (3S)-Citramalyl-CoA (R03154, EC 2.8.3.22). Catalysed by itaconate CoA-transferase: MINS_35900.
- Lanosterol <=> 4,4-Dimethyl-5alpha-cholesta-8,14,24-trien-3beta-ol. Lanosterol + 6 Reduced ferredoxin + 6 H+ + 3 Oxygen <=> 4,4-Dimethyl-5alpha-cholesta-8,14,24-trien-3beta-ol + Formate + 6 Oxidized ferredoxin + 4 H2O (R12323, EC 1.14.15.36). Catalysed by sterol 14alpha-demethylase: MINS_42560.
- Succinate semialdehyde <=> 2,4-Dihydroxyhept-2-enedioate. Succinate semialdehyde + Pyruvate <=> 2,4-Dihydroxyhept-2-enedioate (R01647, EC 4.1.2.52). Catalysed by 4-hydroxy-2-oxoheptanedioate aldolase: MINS_06750.
- 2-Hydroxy-2,4-pentadienoate <=> 2-Hydroxy-6-oxonona-2,4-diene-1,9-dioate. 2-Hydroxy-2,4-pentadienoate + Succinate <=> 2-Hydroxy-6-oxonona-2,4-diene-1,9-dioate + H2O (R02603, EC 3.7.1.14). Catalysed by 2-hydroxy-6-oxonona-2,4-dienedioate hydrolase: MINS_35310, MINS_35700.
- 2-Methylpropanoyl-CoA <=> 2-Methylprop-2-enoyl-CoA. 2-Methylpropanoyl-CoA + Acceptor <=> 2-Methylprop-2-enoyl-CoA + Reduced acceptor (R02661, EC 1.3.8.5, 1.3.8.7). Catalysed by acyl-CoA dehydrogenase: MINS_02440, fadE2, MINS_18460, acd, MINS_35150, MINS_35880, MINS_35910, MINS_39850; short-chain 2-methylacyl-CoA dehydrogenase: MINS_40260.
- 2-Methylprop-2-enoyl-CoA <=> (S)-3-Hydroxyisobutyryl-CoA. 2-Methylprop-2-enoyl-CoA + H2O <=> (S)-3-Hydroxyisobutyryl-CoA (R04224, EC 4.2.1.17). Catalysed by enoyl-CoA hydratase: echA17, MINS_24510, MINS_34410, MINS_38870; 3-hydroxyacyl-CoA dehydrogenase / enoyl-CoA hydratase / 3-hydroxybutyryl-CoA epimerase: MINS_40870.
- (S)-3-Hydroxyisobutyrate <=> (S)-Methylmalonate semialdehyde. (S)-3-Hydroxyisobutyrate + NAD+ <=> (S)-Methylmalonate semialdehyde + NADH + H+ (R05066, EC 1.1.1.31). Catalysed by 3-hydroxyisobutyrate dehydrogenase: mmsB (MINS_13960).
- (S)-Methylmalonate semialdehyde <=> Propanoyl-CoA. (S)-Methylmalonate semialdehyde + CoA + NAD+ <=> Propanoyl-CoA + CO2 + NADH + H+ (R00935, EC 1.2.1.27). Catalysed by malonate-semialdehyde dehydrogenase (acetylating) / methylmalonate-semialdehyde dehydrogenase: mmsA.
- (S)-Methylmalonate semialdehyde <=> Methylmalonate. (S)-Methylmalonate semialdehyde + NAD+ + H2O <=> Methylmalonate + NADH + H+ (R03869, EC 1.2.1.3). Catalysed by aldehyde dehydrogenase (NAD+): MINS_07460, MINS_08420, MINS_17570, MINS_18110, aldA_1, MINS_27130, aldA_2, MINS_35560, MINS_35620, MINS_42100, MINS_42520.
- (S)-Methylmalonate semialdehyde <=> L-3-Aminoisobutanoate. L-3-Aminoisobutanoate + 2-Oxoglutarate <=> (S)-Methylmalonate semialdehyde + L-Glutamate (R04188, EC 2.6.1.22). Catalysed by 4-aminobutyrate aminotransferase / (S)-3-amino-2-methylpropionate transaminase / 5-aminovalerate transaminase: MINS_42660.
- 2-Methylpropanoyl-CoA <=> [Dihydrolipoyllysine-residue (2-methylpropanoyl)transferase] S-(2-methylpropanoyl)dihydrolipoyllysine. 2-Methylpropanoyl-CoA + Enzyme N6-(dihydrolipoyl)lysine <=> CoA + [Dihydrolipoyllysine-residue (2-methylpropanoyl)transferase] S-(2-methylpropanoyl)dihydrolipoyllysine (R02662, EC 2.3.1.168). Catalysed by 2-oxoisovalerate dehydrogenase E2 component (dihydrolipoyl transacylase): MINS_34420.
- D-Phenylalanine <=> Phenylpyruvate. D-Phenylalanine + H2O + Quinone <=> Phenylpyruvate + Ammonia + Hydroquinone (R01374, EC 1.4.5.1). Catalysed by D-amino-acid dehydrogenase: MINS_36140.
- 2-Phenylacetamide <=> Phenylacetic acid. 2-Phenylacetamide + H2O <=> Phenylacetic acid + Ammonia (R02540, EC 3.5.1.4). Catalysed by amidase: amiC (MINS_20940), amiA2 (MINS_32990), amiB2 (MINS_37040).
- Phenylacetic acid <=> Phenylacetaldehyde. Phenylacetaldehyde + NAD+ + H2O <=> Phenylacetic acid + NADH + H+ (R02536, EC 1.2.1.39). Catalysed by phenylacetaldehyde dehydrogenase: MINS_08720, MINS_26690.
- L-Phenylalanine <=> 2-Phenylacetamide. L-Phenylalanine + Oxygen <=> 2-Phenylacetamide + CO2 (R00698, EC 1.11.1.21). Catalysed by catalase-peroxidase: katG1 (MINS_27640).
- 4-Hydroxyphenylacetaldehyde <=> 4-Hydroxyphenylacetate. 4-Hydroxyphenylacetaldehyde + NAD+ + H2O <=> 4-Hydroxyphenylacetate + NADH + H+ (R02695, EC 1.2.1.39). Catalysed by phenylacetaldehyde dehydrogenase: MINS_08720, MINS_26690.
- 4-Coumaryl alcohol <=> p-Hydroxyphenyl lignin (R04007, EC 1.11.1.21). Catalysed by catalase-peroxidase: katG1.
- Coniferyl alcohol <=> Guaiacyl lignin (R02596, EC 1.11.1.21). Catalysed by catalase-peroxidase: katG1.
- Sinapyl alcohol <=> Syringyl lignin (R03919, EC 1.11.1.21). Catalysed by catalase-peroxidase: katG1.
- Itaconate <=> Itaconyl-CoA. ATP + Itaconate + CoA <=> ADP + Orthophosphate + Itaconyl-CoA (R02404, EC 6.2.1.5). Catalysed by succinyl-CoA synthetase alpha subunit: sucD; succinyl-CoA synthetase beta subunit: sucC.
- Itaconate <=> Itaconyl-CoA. Succinyl-CoA + Itaconate <=> Succinate + Itaconyl-CoA (R02407, EC 2.8.3.-). Catalysed by itaconate CoA-transferase: MINS_35900.
- GTP <=> GMP. GTP + H2O <=> GMP + Diphosphate (R00426, EC 3.6.1.9). Catalysed by nucleoside triphosphate diphosphatase: mazG.
- GTP <=> Guanosine 3'-diphosphate 5'-triphosphate. ATP + GTP <=> AMP + Guanosine 3'-diphosphate 5'-triphosphate (R00429, EC 2.7.6.5). Catalysed by GTP diphosphokinase / guanosine-3',5'-bis(diphosphate) 3'-diphosphatase: relA (MINS_23360).
- Guanosine 3'-diphosphate 5'-triphosphate <=> Guanosine 3',5'-bis(diphosphate). Guanosine 3'-diphosphate 5'-triphosphate + H2O <=> Guanosine 3',5'-bis(diphosphate) + Orthophosphate (R03409, EC 3.6.1.11, 3.6.1.40). Catalysed by exopolyphosphatase / guanosine-5'-triphosphate,3'-diphosphate pyrophosphatase: MINS_11180, MINS_39130.
- Guanosine 3',5'-bis(diphosphate) <=> GDP. Guanosine 3',5'-bis(diphosphate) + H2O <=> GDP + Diphosphate (R00336, EC 3.1.7.2). Catalysed by GTP diphosphokinase / guanosine-3',5'-bis(diphosphate) 3'-diphosphatase: relA.
- GDP <=> GTP. GTP + Pyruvate <=> GDP + Phosphoenolpyruvate (R00430, EC 2.7.1.40). Catalysed by pyruvate kinase: pyk.
- GTP <=> 3',5'-Cyclic GMP. GTP <=> 3',5'-Cyclic GMP + Diphosphate (R00434, EC 4.6.1.1). Catalysed by adenylate cyclase: MINS_01680, MINS_02290, MINS_02320, MINS_10600, MINS_37030.
- Guanosine <=> Guanine. Guanosine + H2O <=> Guanine + D-Ribose (R01677, EC 3.2.2.1). Catalysed by purine nucleosidase: MINS_15130.
- Guanine <=> GMP. GMP + Diphosphate <=> Guanine + 5-Phospho-alpha-D-ribose 1-diphosphate (R01229, EC 2.4.2.8). Catalysed by hypoxanthine phosphoribosyltransferase: hpt (MINS_01260).
- Xanthosine <=> Xanthine. Xanthosine + H2O <=> Xanthine + D-Ribose (R02143, EC 3.2.2.1). Catalysed by purine nucleosidase: MINS_15130.
- Xanthine <=> Xanthosine 5'-phosphate. Xanthosine 5'-phosphate + Diphosphate <=> Xanthine + 5-Phospho-alpha-D-ribose 1-diphosphate (R02142, EC 2.4.2.8). Catalysed by hypoxanthine phosphoribosyltransferase: hpt.
- Xanthosine <=> Xanthine. Xanthosine + Orthophosphate <=> Xanthine + alpha-D-Ribose 1-phosphate (R02297, EC 2.4.2.1). Catalysed by purine-nucleoside phosphorylase: punA.
- dGTP <=> dGMP. dGTP + H2O <=> dGMP + Diphosphate (R01855, EC 3.6.1.-). Catalysed by XTP/dITP diphosphohydrolase: mazG.
- dGTP <=> Deoxyguanosine. dGTP + H2O <=> Deoxyguanosine + Triphosphate (R01856, EC 3.1.5.1). Catalysed by dGTPase: dgt (MINS_32900).
- Deoxyguanosine <=> Guanine. Deoxyguanosine + Orthophosphate <=> Guanine + 2-Deoxy-D-ribose 1-phosphate (R01969, EC 2.4.2.1). Catalysed by purine-nucleoside phosphorylase: punA.
- Dihydrofolate <=> Folate. Dihydrofolate + NAD+ <=> Folate + NADH + H+ (R02235, EC 1.5.1.3). Catalysed by dihydrofolate reductase: folA.
- Folate <=> Tetrahydrofolate. Tetrahydrofolate + 2 NAD+ <=> Folate + 2 NADH + 2 H+ (R00937, EC 1.5.1.3). Catalysed by dihydrofolate reductase: folA.
- Tetrahydrofolate <=> 10-Formyltetrahydrofolate. 10-Formyltetrahydrofolate + H2O <=> Formate + Tetrahydrofolate (R00944, EC 3.5.1.10). Catalysed by formyltetrahydrofolate deformylase: purU (MINS_18920).
- Folinic acid <=> 5,10-Methenyltetrahydrofolate. ATP + Folinic acid + H+ <=> ADP + Orthophosphate + 5,10-Methenyltetrahydrofolate (R02301, EC 6.3.3.2). Catalysed by 5-formyltetrahydrofolate cyclo-ligase: MINS_39700.
- Tetrahydrofolate <=> 10-Formyltetrahydrofolate. L-Methionyl-tRNA + 10-Formyltetrahydrofolate <=> Tetrahydrofolate + N-Formylmethionyl-tRNA (R03940, EC 2.1.2.9). Catalysed by methionyl-tRNA formyltransferase: fmt (MINS_24010).
- Tetrahydrofolate <=> 5,10-Methenyltetrahydrofolate. 5'-Phosphoribosylglycinamide + 5,10-Methenyltetrahydrofolate + H2O <=> 5'-Phosphoribosyl-N-formylglycinamide + Tetrahydrofolate (R04326, EC 2.1.2.2). Catalysed by phosphoribosylglycinamide formyltransferase 1: purN.
- Folate <=> Tetrahydrofolate. Tetrahydrofolate + 2 NADP+ <=> Folate + 2 NADPH + 2 H+ (R00940, EC 1.5.1.3). Catalysed by dihydrofolate reductase: folA.
- Dihydrofolate <=> Folate. Dihydrofolate + NADP+ <=> Folate + NADPH + H+ (R02236, EC 1.5.1.3). Catalysed by dihydrofolate reductase: folA.
- L-Methionine <=> Methanethiol. O-Acetyl-L-homoserine + Methanethiol <=> L-Methionine + Acetate (R00651, EC 2.5.1.49). Catalysed by O-acetylhomoserine (thiol)-lyase: MINS_15310.
- Thiosulfate <=> Sulfite. Thiosulfate + Cyanide ion <=> Sulfite + Thiocyanate (R01931, EC 2.8.1.1). Catalysed by thiosulfate/3-mercaptopyruvate sulfurtransferase: sseA.
- Adenylyl sulfate <=> P1,P4-Bis(5'-adenosyl)tetraphosphate. Adenylyl sulfate + ATP <=> Sulfate + P1,P4-Bis(5'-adenosyl)tetraphosphate (R01618, EC 2.7.7.53). Catalysed by ATP adenylyltransferase: MINS_23130.
- AMP <=> Adenosine. ATP + Adenosine <=> ADP + AMP (R00185, EC 2.7.1.20). Catalysed by adenosine kinase: adoK (MINS_31730).
- Adenosine <=> Adenine. Adenosine + H2O <=> Adenine + D-Ribose (R01245, EC 3.2.2.1). Catalysed by purine nucleosidase: MINS_15130.
- Adenosine <=> Adenine. Adenosine + Orthophosphate <=> Adenine + alpha-D-Ribose 1-phosphate (R01561, EC 2.4.2.1). Catalysed by purine-nucleoside phosphorylase: punA; purine-nucleoside/S-methyl-5'-thioadenosine phosphorylase / adenosine deaminase: MINS_31030.
- AMP <=> Adenine. AMP + Diphosphate <=> Adenine + 5-Phospho-alpha-D-ribose 1-diphosphate (R00190, EC 2.4.2.7). Catalysed by adenine phosphoribosyltransferase: apt (MINS_23350).
- P1,P4-Bis(5'-adenosyl)tetraphosphate <=> ADP. ADP + ATP <=> Orthophosphate + P1,P4-Bis(5'-adenosyl)tetraphosphate (R00126, EC 2.7.7.53). Catalysed by ATP adenylyltransferase: MINS_23130.
- ATP <=> AMP. ATP + H2O <=> AMP + Diphosphate (R00087, EC 3.6.1.9). Catalysed by nucleoside triphosphate diphosphatase: mazG.
- ATP <=> 3',5'-Cyclic AMP. ATP <=> 3',5'-Cyclic AMP + Diphosphate (R00089, EC 4.6.1.1). Catalysed by adenylate cyclase: MINS_01680, MINS_02290, MINS_02320, MINS_10600, MINS_37030.
- dATP <=> dADP. dATP + Pyruvate <=> dADP + Phosphoenolpyruvate (R01138, EC 2.7.1.40). Catalysed by pyruvate kinase: pyk.
- dADP <=> dAMP. ATP + dAMP <=> ADP + dADP (R01547, EC 2.7.4.3). Catalysed by adenylate kinase: adk.
- Deoxyadenosine <=> Deoxyinosine. Deoxyadenosine + H2O <=> Deoxyinosine + Ammonia (R02556, EC 3.5.4.4). Catalysed by adenosine deaminase: add.
- Deoxyadenosine <=> Adenine. Deoxyadenosine + Orthophosphate <=> Adenine + 2-Deoxy-D-ribose 1-phosphate (R02557, EC 2.4.2.1). Catalysed by purine-nucleoside phosphorylase: punA.
- Dimethyl sulfone <=> Methanesulfonic acid. Dimethyl sulfone + 2 Reduced FMN + 2 Oxygen <=> Methanesulfonic acid + Formaldehyde + 2 FMN + 2 H2O (R10203, EC 1.14.14.35). Catalysed by dimethylsulfone monooxygenase: MINS_38810.
- Methanesulfonic acid <=> Sulfite. Methanesulfonic acid + Reduced FMN + Oxygen <=> FMN + Sulfite + H2O + Formaldehyde (R10206, EC 1.14.14.34, 1.14.14.5). Catalysed by FMN reductase: MINS_17250, MINS_35240; alkanesulfonate monooxygenase: MINS_38820.
- Cob(I)yrinate a,c diamide <=> Adenosyl cobyrinate a,c diamide. Cob(I)yrinate a,c diamide + ATP <=> Adenosyl cobyrinate a,c diamide + Triphosphate (R05220, EC 2.5.1.17). Catalysed by cob(I)alamin adenosyltransferase: MINS_36440; cob(I)alamin adenosyltransferase: cobO.
- 1-(5'-Phosphoribosyl)-5-amino-4-imidazolecarboxamide <=> 5-Amino-4-imidazolecarboxyamide. 1-(5'-Phosphoribosyl)-5-amino-4-imidazolecarboxamide + Diphosphate <=> 5-Amino-4-imidazolecarboxyamide + 5-Phospho-alpha-D-ribose 1-diphosphate (R04378, EC 2.4.2.7). Catalysed by adenine phosphoribosyltransferase: apt.
- Inosine <=> Hypoxanthine. Inosine + H2O <=> Hypoxanthine + D-Ribose (R01770, EC 3.2.2.1). Catalysed by purine nucleosidase: MINS_15130.
- Hypoxanthine <=> Deoxyinosine. Deoxyinosine + Orthophosphate <=> Hypoxanthine + 2-Deoxy-D-ribose 1-phosphate (R02748, EC 2.4.2.1). Catalysed by purine-nucleoside phosphorylase: punA.
- IMP <=> Hypoxanthine. IMP + Diphosphate <=> Hypoxanthine + 5-Phospho-alpha-D-ribose 1-diphosphate (R01132, EC 2.4.2.8). Catalysed by hypoxanthine phosphoribosyltransferase: hpt.
- IMP <=> GMP. IMP + Ammonia + NADP+ <=> GMP + NADPH + H+ (R01134, EC 1.7.1.7). Catalysed by GMP reductase: MINS_28170.
- Dimethylallyl diphosphate <=> tRNA containing 6-isopentenyladenosine. Dimethylallyl diphosphate + tRNA adenine <=> Diphosphate + tRNA containing 6-isopentenyladenosine (R01122, EC 2.5.1.75). Catalysed by tRNA dimethylallyltransferase: miaA (MINS_22250).
- 3-Methyl-2-oxobutanoic acid <=> L-Valine. L-Valine + Pyruvate <=> 3-Methyl-2-oxobutanoic acid + L-Alanine (R01215, EC 2.6.1.66). Catalysed by alanine-synthesizing transaminase: aspC.
- 3-Methyl-2-oxobutanoic acid <=> [Dihydrolipoyllysine-residue (2-methylpropanoyl)transferase] S-(2-methylpropanoyl)dihydrolipoyllysine. 3-Methyl-2-oxobutanoic acid + Enzyme N6-(lipoyl)lysine <=> [Dihydrolipoyllysine-residue (2-methylpropanoyl)transferase] S-(2-methylpropanoyl)dihydrolipoyllysine + CO2 (R01701, EC 1.2.4.4). Catalysed by 2-oxoisovalerate dehydrogenase E1 component subunit alpha: MINS_34440; 2-oxoisovalerate dehydrogenase E1 component subunit beta: MINS_34430.
- 2-Oxobutanoate <=> 2-(alpha-Hydroxypropyl)thiamine diphosphate. 2-Oxobutanoate + Thiamin diphosphate <=> 2-(alpha-Hydroxypropyl)thiamine diphosphate + CO2 (R10996, EC 1.2.4.4). Catalysed by 2-oxoisovalerate dehydrogenase E1 component subunit alpha: MINS_34440; 2-oxoisovalerate dehydrogenase E1 component subunit beta: MINS_34430.
- 2-(alpha-Hydroxypropyl)thiamine diphosphate <=> Enzyme N6-(S-propyldihydrolipoyl)lysine. 2-(alpha-Hydroxypropyl)thiamine diphosphate + Enzyme N6-(lipoyl)lysine <=> Enzyme N6-(S-propyldihydrolipoyl)lysine + Thiamin diphosphate (R10997, EC 1.2.4.4). Catalysed by 2-oxoisovalerate dehydrogenase E1 component subunit alpha: MINS_34440; 2-oxoisovalerate dehydrogenase E1 component subunit beta: MINS_34430.
- (S)-3-Methyl-2-oxopentanoic acid <=> [Dihydrolipoyllysine-residue (2-methylpropanoyl)transferase] S-(2-methylbutanoyl)dihydrolipoyllysine. (S)-3-Methyl-2-oxopentanoic acid + Enzyme N6-(lipoyl)lysine <=> [Dihydrolipoyllysine-residue (2-methylpropanoyl)transferase] S-(2-methylbutanoyl)dihydrolipoyllysine + CO2 (R04225, EC 1.2.4.4). Catalysed by 2-oxoisovalerate dehydrogenase E1 component subunit alpha: MINS_34440; 2-oxoisovalerate dehydrogenase E1 component subunit beta: MINS_34430.
- (S)-2-Methylbutanoyl-CoA <=> [Dihydrolipoyllysine-residue (2-methylpropanoyl)transferase] S-(2-methylbutanoyl)dihydrolipoyllysine. (S)-2-Methylbutanoyl-CoA + Enzyme N6-(dihydrolipoyl)lysine <=> CoA + [Dihydrolipoyllysine-residue (2-methylpropanoyl)transferase] S-(2-methylbutanoyl)dihydrolipoyllysine (R03174, EC 2.3.1.168). Catalysed by 2-oxoisovalerate dehydrogenase E2 component (dihydrolipoyl transacylase): MINS_34420.
- D-Fructose <=> D-Fructose 6-phosphate. ATP + D-Fructose <=> ADP + D-Fructose 6-phosphate (R00760, EC 2.7.1.4). Catalysed by fructokinase: MINS_06470.
- D-Fructose 1-phosphate <=> Glycerone phosphate. D-Fructose 1-phosphate <=> Glycerone phosphate + D-Glyceraldehyde (R02568, EC 4.1.2.13). Catalysed by fructose-bisphosphate aldolase, class II: fbaA.
- beta-D-Glucose <=> beta-D-Glucose 6-phosphate. Polyphosphate + beta-D-Glucose <=> Polyphosphate + beta-D-Glucose 6-phosphate (R02187, EC 2.7.1.63). Catalysed by polyphosphate glucokinase: MINS_22630.
- alpha-D-Glucose 6-phosphate <=> alpha-D-Glucose. Protein N(pi)-phospho-L-histidine + D-Glucose <=> Protein histidine + alpha-D-Glucose 6-phosphate (R02738, EC 2.7.1.199). Catalysed by sugar PTS system EIIA component: MINS_40430.
- CTP <=> CMP. CTP + H2O <=> CMP + Diphosphate (R00515, EC 3.6.1.9, 3.6.1.-). Catalysed by nucleoside triphosphate diphosphatase: mazG; nucleoside triphosphate pyrophosphatase: MINS_15820.
- Cytidine <=> Uridine. Cytidine + H2O <=> Uridine + Ammonia (R01878, EC 3.5.4.5). Catalysed by cytidine deaminase: MINS_15450.
- CDP <=> CMP. ATP + CMP <=> ADP + CDP (R00512, EC 2.7.4.25). Catalysed by CMP/dCMP kinase: cmk (MINS_29040).
- dCTP <=> dUTP. dCTP + H2O <=> dUTP + Ammonia (R02325, EC 3.5.4.13). Catalysed by dCTP deaminase: dcd (MINS_09230).
- dUDP <=> dUMP. ATP + dUMP <=> ADP + dUDP (R02098, EC 2.7.4.9). Catalysed by dTMP kinase: tmk.
